Mergem of iBsu1103 translated to bigg (mergem v1.1.0) (felipeg210303/GEMcompare): Reactions with no subsystem (part 6 of 9)
Organism: an organism or community that the file does not name
1681 reactions and 1108 genes.

reaction | equation | compartment | EC | gene rule | PMID
rxn10303: isotetradecanoyl-lipoteichoic acid synthesis (n=24), linked, glucose substituted | 24 UDP-glucose_C15H22N2O17P2 + Isotetradecanoyllipoteichoic acid (n=24), linked, unsubstituted ⇌ 24 UDP_C9H12N2O12P2 + Isotetradecanoyllipoteichoic acid (n=24), linked, glucose substituted | cytosol | 2.4.1.52 | peg.3580 | -
rxn09996: teichuronic acid (n=45), unlinked, GalNAc-GlcA repeated | 45 UDP-glucuronate_C15H19N2O18P2 + 45 UDP-N-acetyl-D-galactosamine_C17H25N3O17P2 ⇌ 45 UDP_C9H12N2O12P2 + 45 H+_H + 45 UMP_C9H12N2O9P + teichuronic acid (GlcA + GalNac, 45 repeating unit) | cytosol | - | peg.3560 and peg.3561 and peg.3562 and peg.3563 and peg.3565 and peg.3566 and peg.3567 | -
rxn05437: 12-methyl-trans-tetra-dec-2-enoyl-ACP:NAD+ oxidoreductase (A-specific) | NADH_C21H27N7O14P2 + H+_H + 12-methyl-trans-tetra-dec-2-enoyl-ACP → NAD+_C21H26N7O14P2 + 12-methyl-tetra-decanoyl-ACP | cytosol | 1.3.1.0 | peg.1173 or peg.2682 | -
TARTRDH: tartrate dehydrogenase | NAD+_C21H26N7O14P2 + (R,R)-Tartaric acid ⇌ NADH_C21H27N7O14P2 + H+_H + 2-Hydroxy-3-oxosuccinate_C4H2O6 | cytosol | 1.1.1.93 | peg.401 | -
R_Q23DO: quercetin:oxygen 2,3-oxidoreductase (decyclizing) | Oxygen_O2 + H+_H + Quercetin_C15H9O7 ⇌ CO_CHO + 2-Protocatechoylphloroglucinolcarboxylate_C14H9O8 | cytosol | 1.13.11.24 | peg.4004 | -
ard1: 1,2-dihydroxy-5-(methylthio)pent-1-en-3-one:oxygen oxidoreductase | Oxygen_O2 + 1,2-Dihydroxy-5-(methylthio)pent-1-en-3-one_C6H9O3S ⇌ Formate_CHO2 + CO_CHO + 3-(Methylthio)propionic acid | cytosol | 1.13.11.53 | peg.1364 | -
rxn00376: N-Formyl-L-aspartate amidohydrolase | H2O_H2O + N-Formyl-L-aspartate ⇌ L-Aspartate_C4H6NO4 + Formate_CHO2 | cytosol | 3.5.1.8 | peg.1458 or peg.1574 | -
ASPAT: L-Aspartate:2-oxoglutarate aminotransferase | 2-Oxoglutarate_C5H4O5 + L-Aspartate_C4H6NO4 ⇌ L-Glutamate_C5H8NO4 + Oxaloacetate_C4H2O5 | cytosol | 2.6.1.1 | peg.2241 or peg.3775 or peg.957 | -
AGAS_m: Acetyl-CoA:L-glutamate N-acetyltransferase | Acetyl-CoA_C23H35N7O17P3S + L-Glutamate_C5H8NO4 → CoA_C21H33N7O16P3S + H+_H + N-Acetyl-L-glutamate_C7H9NO5 | cytosol | 2.3.1.1 | peg.1121 | -
R_GACT_h: N2-Acetyl-L-ornithine:L-glutamate N-acetyltransferase | L-Glutamate_C5H8NO4 + N-Acetylornithine_C7H14N2O3 ⇌ L-Ornithine_C5H13N2O2 + N-Acetyl-L-glutamate_C7H9NO5 | cytosol | 2.3.1.35 | peg.1121 | -
rxn05250: FACOAL160(ISO) | ATP_C10H13N5O13P3 + CoA_C21H33N7O16P3S + H+_H + fa6_C16H31O2 → Pyrophosphate_H2O7P2 + AMP_C10H13N5O7P + fa6coa | cytosol | 6.2.1.3 | peg.1027 or peg.2859 or peg.1829 or peg.1036 or peg.1720 or peg.417 | -
rxn10219: isohexadecanoyl-1-acylglycerol-3-phosphate O-acyltransferase | fa6coa + 1-isohexadecanoyl-sn-glycerol 3-phosphate → CoA_C21H33N7O16P3S + 1,2-diisohexadecanoyl-sn-glycerol 3-phosphate | cytosol | 2.3.1.51 | peg.954 | -
SUCBZL: O-Succinylbenzoate:CoA ligase (AMP-forming) | ATP_C10H13N5O13P3 + CoA_C21H33N7O16P3S + H+_H + 2-Succinylbenzoate_C11H8O5 → Pyrophosphate_H2O7P2 + AMP_C10H13N5O7P + 2-Succinylbenzoyl-CoA_C32H40N7O20P3S | cytosol | 6.2.1.26 | peg.3082 | -
rxn10224: anteisopentadecanoyl-phosphatidate cytidylyltransferase | CTP_C9H13N3O14P3 + 1,2-dianteisopentadecanoyl-sn-glycerol 3-phosphate ⇌ Pyrophosphate_H2O7P2 + CDP-1,2-dianteisopentadecanoylglycerol | cytosol | 2.7.7.41 | peg.1657 | -
rxn10230: anteisopentadecanoyl-CDPdiacylglycerol-serine O-phosphatidyltransferase | L-Serine_C3H7NO3 + CDP-1,2-dianteisopentadecanoylglycerol → CMP_C9H13N3O8P + H+_H + Dianteisopentadecanoylphosphatidylserine | cytosol | 2.7.8.8 | peg.228 | -
rxn05748: nitrate reductase | 2 H+_H [cytosol] + Nitrate_NO3 [cytosol] + mql7 [cytosol] ⇌ H2O_H2O [cytosol] + 2 H+_H [extracellular] + Nitrite_NO2 [cytosol] + Menaquinone 7 [cytosol] | several | 1.7.99.4 | peg.3732 and peg.3733 and peg.3734 and peg.3735 | -
R_23CN2P4: 2',3'-Cyclic GMP 3'-nucleotidohydrolase | H2O_H2O + 2',3'-Cyclic GMP → Guanosine 3'-phosphate | cytosol | 3.1.4.16 | peg.784 | -
3GMPt6: Guanosine 3'-phsophate transport in/out via proton symport | H+_H [extracellular] + Guanosine 3'-phosphate [extracellular] ⇌ H+_H [cytosol] + Guanosine 3'-phosphate [cytosol] | several | - | BIOLOGIN or OPEN or PROBLEM | -
3nucle4: Guanosine 3'-phosphate phosphohydrolase | H2O_H2O + Guanosine 3'-phosphate → Orthophosphate_HO4P + H+_H + Guanosine_C10H13N5O5 | cytosol | 3.1.3.6 | peg.784 or peg.733 | -
rxn10046: menauinol oxidase (7:2 protons) | 0.5 Oxygen_O2 [cytosol] + 4 H+_H [cytosol] + mql7 [cytosol] → H2O_H2O [cytosol] + 4 H+_H [extracellular] + Menaquinone 7 [cytosol] | several | - | peg.3819 and peg.3820 and peg.3821 and peg.3822 | -
PGPP_PALM_PALM_m: phosphatidylglycerol phosphate phosphatase (n-C16:0) | H2O_H2O + Phosphatidylglycerophosphate dihexadecanoyl → Orthophosphate_HO4P + H+_H + Phosphatidylglycerol dihexadecanoyl | cytosol | 3.1.3.27 | MANUAL or OPEN or PROBLEM | -
R_TARTRDH2: meso-Tartaric acid:NAD+ oxidoreductase | NAD+_C21H26N7O14P2 + meso-Tartaric acid ⇌ NADH_C21H27N7O14P2 + H+_H + 2-Hydroxy-3-oxosuccinate_C4H2O6 | cytosol | 1.1.1.93 | peg.401 | -
rxn05724: Cytidine- 2'- Monophosphate transport in via proton symport | H+_H [extracellular] + 2'-Cytidylic acid [extracellular] ⇌ H+_H [cytosol] + 2'-Cytidylic acid [cytosol] | several | - | BIOLOGIN or OPEN or PROBLEM | -
R_THMDt2: Thymidine ion-coupled transport | H+_H [extracellular] + Thymidine_C10H14N2O5 [extracellular] ⇌ H+_H [cytosol] + Thymidine_C10H14N2O5 [cytosol] | several | - | peg.3224 or peg.3907 or peg.3946 | -
METFR: 5-methyltetrahydrofolate:NADP+ oxidoreductase | NADP+_C21H26N7O17P3 + 5-Methyltetrahydrofolate_C20H23N7O6 ⇌ NADPH_C21H27N7O17P3 + H+_H + 5,10-Methylenetetrahydrofolate_C20H21N7O6 | cytosol | 1.5.1.20 | peg.1101 | -
rxn05363: 4-methyl-hexanoyl-ACP:malonyl-[acyl-carrier-protein] C-acyltransferase (decarboxylating) | H+_H + Malonyl-[acyl-carrier protein] + 4-methyl-hexanoyl-ACP → CO2_CO2 + Acyl-carrier protein + 6-methyl-3-oxo-octanoyl-ACP | cytosol | 2.3.1.0 | (peg.1134 and peg.1135) or (peg.1017 and peg.1135) | -
R_AUNOR: 5-amino-6-(5-phosphoribitylamino)uracil:NADP+ 1'-oxidoreductase | NADP+_C21H26N7O17P3 + 5-Amino-6-(5'-phosphoribitylamino)uracil_C9H16N4O9P ⇌ NADPH_C21H27N7O17P3 + H+_H + 5-Amino-6-(5'-phosphoribosylamino)uracil_C9H14N4O9P | cytosol | 1.1.1.193 | peg.2332 | -
rxn05324: Dodecanoyl-[acyl-carrier protein]:malonyl-CoA | NADH_C21H27N7O14P2 + H+_H + trans-Dodec-2-enoyl-[acp]_C23H41N2O8PRS → NAD+_C21H26N7O14P2 + Dodecanoyl-[acyl-carrier protein] | cytosol | 1.3.1.9 | peg.1173 or peg.2682 | -
rxn05345: dodecanoyl-[acyl-carrier-protein]:malonyl-[acyl-carrier-protein] | H+_H + Dodecanoyl-[acyl-carrier protein] + Malonyl-[acyl-carrier protein] → CO2_CO2 + 3-Oxotetradecanoyl-[acp]_C25H45N2O9PRS + Acyl-carrier protein | cytosol | 2.3.1.41 | (peg.1134 and peg.1135) or (peg.1017 and peg.1135) | -
R_UDPGD: UDPglucose:NAD+ oxidoreductase | H2O_H2O + 2 NAD+_C21H26N7O14P2 + UDP-glucose_C15H22N2O17P2 ⇌ 2 NADH_C21H27N7O14P2 + 3 H+_H + UDP-glucuronate_C15H19N2O18P2 | cytosol | 1.1.1.22 | peg.3564 or peg.3089 or peg.3630 | -
GDH: L-Glutamate:NAD+ oxidoreductase (deaminating) | H2O_H2O + NAD+_C21H26N7O14P2 + L-Glutamate_C5H8NO4 ⇌ NADH_C21H27N7O14P2 + NH3_H4N + 2-Oxoglutarate_C5H4O5 + H+_H | cytosol | 1.4.1.2 | peg.2300 or peg.3785 | -
TYRTAim: L-Tyrosine:2-oxoglutarate aminotransferase | 2-Oxoglutarate_C5H4O5 + L-Tyrosine_C9H11NO3 ⇌ L-Glutamate_C5H8NO4 + 3-(4-Hydroxyphenyl)pyruvate_C9H7O4 | cytosol | 2.6.1.1 | peg.2266 or peg.957 | -
R_GGT5r: (5-Glutamyl)-peptide:amino-acid 5-glutamyltransferase | H2O_H2O + Leukotriene C4 ⇌ L-Glutamate_C5H8NO4 + Leukotriene D4 | cytosol | 2.3.2.2 | peg.1845 | -
gf6pta_1: L-Glutamine:D-fructose-6-phosphate aminotransferase (hexose | L-Glutamine_C5H10N2O3 + D-Fructose 6-phosphate ⇌ L-Glutamate_C5H8NO4 + D-Glucosamine 6-phosphate | cytosol | 2.6.1.16 | peg.178 | -
GAMpts: D-glucosamine transport via PEP:Pyr PTS | Phosphoenolpyruvate_C3H3O6P [cytosol] + D-Glucosamine_C6H14NO5 [extracellular] ⇌ Pyruvate_C3H3O3 [cytosol] + D-Glucosamine 6-phosphate [cytosol] | several | 2.7.1.69 | peg.1392 and peg.1393 and peg.236 | -
EX_gam6p_e: D-glucosamine 6-phosphate reversible uniport | D-Glucosamine 6-phosphate [extracellular] ⇌ D-Glucosamine 6-phosphate [cytosol] | several | - | BIOLOGIN or OPEN or PROBLEM | -
PGAMTi: D-Glucosamine 1-phosphate 1,6-phosphomutase | alpha-D-Glucosamine 1-phosphate ⇌ D-Glucosamine 6-phosphate | cytosol | 5.4.2.10 | peg.177 | -
g6pda_1: D-Glucosamine-6-phosphate ketol-isomerase(deaminating) | H2O_H2O + D-Glucosamine 6-phosphate → NH3_H4N + D-Fructose 6-phosphate | cytosol | 3.5.99.6 | peg.237 or peg.3508 | -
PGI_h: D-Glucose-6-phosphate ketol-isomerase | D-Fructose 6-phosphate → D-Glucose 6-phosphate | cytosol | 5.3.1.9 | peg.3138 | -
rxn11511 | H2O_H2O + Fructoselysine 6-phosphate ⇌ L-Lysine_C6H15N2O2 + D-Glucose 6-phosphate | cytosol | 3.5.-.- | peg.3267 | -
tre6ph: alpha,alpha-Trehalose-6-phosphate phosphoglucohydrolase | H2O_H2O + alpha,alpha'-Trehalose 6-phosphate ⇌ D-Glucose_C6H12O6 + D-Glucose 6-phosphate | cytosol | 3.2.1.93 | peg.781 | -
AB6PGH: Arbutin 6-phosphate glucohydrolase | H2O_H2O + Arbutin 6-phosphate ⇌ D-Glucose 6-phosphate + p-Benzenediol_C6H6O2 | cytosol | 3.2.1.86 | peg.4017 | -
HQNt6: hydroquinone transport in/out via proton symport | H+_H [extracellular] + p-Benzenediol_C6H6O2 [extracellular] ⇌ H+_H [cytosol] + p-Benzenediol_C6H6O2 [cytosol] | several | - | GROWMATCH | -
R_OPHBDCm: Octaprenyl-hydroxybenzoate decarboxylase | H+_H + 3-Octaprenyl-4-hydroxybenzoate_C47H69O3 → CO2_CO2 + 2-Octaprenylphenol_C46H70O | cytosol | 4.1.1.- | peg.364 | -
rxn05464: trans-Octodec-2-enoyl-ACP:NAD+ oxidoreductase (A-specific) | NADH_C21H27N7O14P2 + H+_H + trans-Octodec-2-enoyl-ACP → NAD+_C21H26N7O14P2 + Octodecanoyl-ACP | cytosol | 1.3.1.0 | peg.1173 or peg.2682 | -
me_x: (S)-Malate:NADP+ oxidoreductase(oxaloacetate-decarboxylating) | NAD+_C21H26N7O14P2 + (S)-Malate_C4H4O5 → NADH_C21H27N7O14P2 + CO2_CO2 + Pyruvate_C3H3O3 | cytosol | 1.1.1.38 | peg.2360 or peg.2991 or peg.3712 | -
rxn05322: Butyryl-[acyl-carrier protein]:malonyl-CoA | NADH_C21H27N7O14P2 + H+_H + But-2-enoyl-[acyl-carrier protein] → NAD+_C21H26N7O14P2 + Butyryl-[acp]_C15H27N2O8PRS | cytosol | 1.3.1.9 | peg.1173 or peg.2682 | -
HACD4p: (S)-Hydroxydecanoyl-CoA:NAD+ oxidoreductase | NAD+_C21H26N7O14P2 + (S)-Hydroxydecanoyl-CoA_C31H51N7O18P3S ⇌ NADH_C21H27N7O14P2 + H+_H + 3-Oxodecanoyl-CoA_C31H49N7O18P3S | cytosol | 1.1.1.35 | peg.3289 | -
acact4m: Octanoyl-CoA:acetyl-CoA C-acyltransferase | Acetyl-CoA_C23H35N7O17P3S + Octanoyl-CoA_C29H47N7O17P3S ⇌ CoA_C21H33N7O16P3S + 3-Oxodecanoyl-CoA_C31H49N7O18P3S | cytosol | 2.3.1.16 | peg.3288 or peg.1035 or peg.2421 | -
AACOAT: Acetoacetate:CoA ligase (AMP-forming) | ATP_C10H13N5O13P3 + CoA_C21H33N7O16P3S + H+_H + Acetoacetate_C4H5O3 → Pyrophosphate_H2O7P2 + AMP_C10H13N5O7P + Acetoacetyl-CoA_C25H37N7O18P3S | cytosol | 6.2.1.16 | peg.1829 | -
rxn05294: DNA synthesis | 0.884 dATP_C10H13N5O12P3 + 0.6692 dGTP_C10H13N5O13P3 + 0.6684 dCTP_C9H13N3O13P3 + 0.8807 dTTP_C10H14N2O14P3 ⇌ 3.1023 Pyrophosphate_H2O7P2 + DNA_C15H23O13P2R3 | cytosol | - | (peg.1 and peg.2902 and peg.4050 and peg.2239 and peg.2926 and peg.2525 and peg.2901 and peg.2 and peg.19 and peg.2559 and peg.31 and peg.663 and peg.662 and peg.1661 and peg.1573 and peg.4096 and peg.7 and peg.6 and peg.2283 and peg.1813 and peg.1812 and peg.1596 and peg.1614 and peg.2326 and peg.2325 and peg.606 and peg.2055) or (peg.1 and peg.2902 and peg.4050 and peg.2239 and peg.2926 and peg.2525 and peg.2901 and peg.2 and peg.19 and peg.2559 and peg.31 and peg.663 and peg.662 and peg.1661 and peg.1573 and peg.4096 and peg.7 and peg.6 and peg.2283 and peg.1813 and peg.1812 and peg.1596 and peg.1614 and peg.2326 and peg.2325 and peg.606 and peg.1342) | -
dhbsr: ATP:2,3-dihydroxybenzoate adenylyltransferase | ATP_C10H13N5O13P3 + H+_H + 2,3-Dihydroxybenzoate_C7H5O4 ⇌ Pyrophosphate_H2O7P2 + (2,3-Dihydroxybenzoyl)adenylate_C17H17N5O10P | cytosol | 2.7.7.58 | peg.3204 | -
ptpatim: ATP:pantetheine-4'-phosphate adenylyltransferase | ATP_C10H13N5O13P3 + Pantetheine 4'-phosphate ⇌ Pyrophosphate_H2O7P2 + Dephospho-CoA_C21H33N7O13P2S | cytosol | 2.7.7.3 | peg.1504 | -
DPCOAK_1: ATP:dephospho-CoA 3'-phosphotransferase | ATP_C10H13N5O13P3 + Dephospho-CoA_C21H33N7O13P2S → ADP_C10H13N5O10P2 + CoA_C21H33N7O16P3S | cytosol | 2.7.1.24 | peg.2909 | -
rxn09450: fatty-acid--CoA ligase (hexadecenoate), peroxisomal | ATP_C10H13N5O13P3 + CoA_C21H33N7O16P3S + H+_H + hexadecenoate → Pyrophosphate_H2O7P2 + AMP_C10H13N5O7P + Hexadecenoyl-CoA | cytosol | 6.2.1.3 | peg.1027 or peg.2859 or peg.1829 or peg.1036 or peg.1720 or peg.417 | -
rxn10222: isotetradecanoyl-phosphatidate cytidylyltransferase | CTP_C9H13N3O14P3 + 1,2-diisotetradecanoyl-sn-glycerol 3-phosphate ⇌ Pyrophosphate_H2O7P2 + CDP-1,2-diisotetradecanoylglycerol | cytosol | 2.7.7.41 | peg.1657 | -
rxn10228: isotetradecanoyl-CDPdiacylglycerol-serine O-phosphatidyltransferase | L-Serine_C3H7NO3 + CDP-1,2-diisotetradecanoylglycerol → CMP_C9H13N3O8P + H+_H + Diisotetradecanoylphosphatidylserine | cytosol | 2.7.8.8 | peg.228 | -
rxn05359: 4-methyl-3-oxo-hexanoyl-ACP:malonyl-[acyl-carrier-protein] C-acyltransferase (decarboxylating) | H+_H + Malonyl-[acyl-carrier protein] + 2-methylbutyryl-ACP → CO2_CO2 + Acyl-carrier protein + 4-methyl-3-oxo-hexanoyl-ACP | cytosol | 2.3.1.0 | (peg.1134 and peg.1135) or (peg.1017 and peg.1135) | -
rxn05360: 4-methyl-3-oxo-hexanoyl-ACP:NADP+ oxidoreductase | NADPH_C21H27N7O17P3 + H+_H + 4-methyl-3-oxo-hexanoyl-ACP ⇌ NADP+_C21H26N7O17P3 + 4-methyl-3-hydroxy-hexanoyl-ACP | cytosol | 1.1.1.0 | peg.1593 | -
rxn05361: 4-methyl-3-hydroxy-hexanoyl-ACP hydro-lyase | 4-methyl-3-hydroxy-hexanoyl-ACP ⇌ H2O_H2O + 4-methyl-trans-hex-2-enoyl-ACP | cytosol | 4.2.1.0 | peg.3644 | -
rxn05362: 4-methyl-trans-hex-2-enoyl-ACP:NADP+ oxidoreductase (A-specific) | NADPH_C21H27N7O17P3 + H+_H + 4-methyl-trans-hex-2-enoyl-ACP → NADP+_C21H26N7O17P3 + 4-methyl-hexanoyl-ACP | cytosol | 1.3.1.0 | peg.864 | -
GLUTRR_h: L-glutamate-semialdehyde: NADP+ | NADPH_C21H27N7O17P3 + H+_H + L-Glutamyl-tRNA(Glu)_C15H19N6O6R ⇌ NADP+_C21H26N7O17P3 + (S)-4-Amino-5-oxopentanoate_C5H9NO3 + tRNA(Glu)_C10H12N5O3R | cytosol | 1.2.1.70 | peg.2820 | -
G1SAT_1: (S)-4-Amino-5-oxopentanoate 4,5-aminomutase | 5-Aminolevulinate_C5H9NO3 ⇌ (S)-4-Amino-5-oxopentanoate_C5H9NO3 | cytosol | 5.4.3.8 | peg.2815 or peg.870 | -
rxn05385: 5-methyl-3-oxo-hexanoyl-ACP:NADP+ oxidoreductase | NADPH_C21H27N7O17P3 + H+_H + 5-methyl-3-oxo-hexanoyl-ACP ⇌ NADP+_C21H26N7O17P3 + 5-methyl-3-hydroxy-hexanoyl-ACP | cytosol | 1.1.1.0 | peg.1593 | -
rxn05386: 5-methyl-3-hydroxy-hexanoyl-ACP hydro-lyase | 5-methyl-3-hydroxy-hexanoyl-ACP ⇌ H2O_H2O + 5-methyl-trans-hex-2-enoyl-ACP | cytosol | 4.2.1.0 | peg.3644 | -
rxn05439: 5-methyl-trans-hex-2-enoyl-ACP:NAD+ oxidoreductase (A-specific) | NADH_C21H27N7O14P2 + H+_H + 5-methyl-trans-hex-2-enoyl-ACP → NAD+_C21H26N7O14P2 + 5-methyl-hexanoyl-ACP | cytosol | 1.3.1.0 | peg.1173 or peg.2682 | -
rxn01108: beta-D-Glucose:NAD+ 1-oxoreductase | NAD+_C21H26N7O14P2 + beta-D-Glucose_C6H12O6 ⇌ NADH_C21H27N7O14P2 + H+_H + D-Glucono-1,5-lactone_C6H10O6 | cytosol | 1.1.1.47 | peg.284 or peg.394 | -
rxn01109: beta-D-Glucose:NADP+ 1-oxoreductase | NADP+_C21H26N7O17P3 + beta-D-Glucose_C6H12O6 ⇌ NADPH_C21H27N7O17P3 + H+_H + D-Glucono-1,5-lactone_C6H10O6 | cytosol | 1.1.1.47 | peg.284 or peg.394 | -
rxn01107: D-Glucono-1,5-lactone lactonohydrolase | H2O_H2O + D-Glucono-1,5-lactone_C6H10O6 ⇌ H+_H + D-Gluconic acid | cytosol | 3.1.1.17 | peg.3326 | -
R_GLCNt2r: D-gluconate transport via proton symport | H+_H [extracellular] + D-Gluconic acid [extracellular] ⇌ H+_H [cytosol] + D-Gluconic acid [cytosol] | several | - | peg.1956 or peg.4013 | -
rxn05424: 10-methyl-trans-undec-2-enoyl-ACP:NADP+ oxidoreductase (A-specific) | NADPH_C21H27N7O17P3 + H+_H + 10-methyl-trans-undec-2-enoyl-ACP → NADP+_C21H26N7O17P3 + 10-methyl-undecanoyl-ACP | cytosol | 1.3.1.0 | peg.864 | -
R_3OAR40: (3R)-3-Hydroxybutanoyl-[acyl-carrier protein]:NADP+ oxidoreductase | NADP+_C21H26N7O17P3 + (3R)-3-Hydroxybutanoyl-[acyl-carrier protein] ⇌ NADPH_C21H27N7O17P3 + H+_H + Acetoacetyl-[acp]_C15H25N2O9PRS | cytosol | 1.1.1.100 | peg.1593 | -
dm1pe: 2,3-diketo-5-methylthiopentyl-1-phosphate enolase | H+_H + 2-Hydroxy-3-keto-5-methylthiopentenyl-1-phosphate_C6H9O6PS → 2,3-Diketo-5-methylthiopentyl-1-phosphate_C6H10O6PS | cytosol | 3.1.3.77 | peg.1361 | -
rxn02113: 2-Acetolactate carboxy-lyase | H+_H + 2-Acetolactate_C5H7O4 → CO2_CO2 + Acetoin_C4H8O2 | cytosol | 4.1.1.5 | peg.3607 | -
rxn05416: 6-methyl-trans-hept-2-enoyl-ACP:NADP+ oxidoreductase (A-specific) | NADPH_C21H27N7O17P3 + H+_H + 6-methyl-trans-hept-2-enoyl-ACP → NADP+_C21H26N7O17P3 + 6-methyl-heptanoyl-ACP | cytosol | 1.3.1.0 | peg.864 | -
P5CR_c: L-Proline:NADP+ 5-oxidoreductase | NADP+_C21H26N7O17P3 + L-Proline_C5H8NO2 ⇌ NADPH_C21H27N7O17P3 + H+_H + (S)-1-Pyrroline-5-carboxylate_C5H6NO2 | cytosol | 1.5.1.2 | peg.1293 or peg.1852 or peg.2385 | -
ILEt7: Branched chain amino acid:H+ symporter (Isoleucine) | H+_H [extracellular] + L-Isoleucine_C6H13NO2 [extracellular] ⇌ H+_H [cytosol] + L-Isoleucine_C6H13NO2 [cytosol] | several | - | (peg.2671 and peg.2672 and peg.2673) or peg.2963 | -
rxn05352: Octanoyl-[acyl-carrier protein]:malonyl-CoA | NADPH_C21H27N7O17P3 + H+_H + trans-Oct-2-enoyl-[acp]_C19H33N2O8PRS → NADP+_C21H26N7O17P3 + Octanoyl-[acp]_C19H35N2O8PRS | cytosol | 1.3.1.10 | peg.864 | -
rxn05401: 13-methyl-3-oxo-tetra-decanoyl-ACP:NADP+ oxidoreductase | NADPH_C21H27N7O17P3 + H+_H + 13-methyl-3-oxo-tetra-decanoyl-ACP ⇌ NADP+_C21H26N7O17P3 + 13-methyl-3-hydroxy-tetra-decanoyl-ACP | cytosol | 1.1.1.0 | peg.1593 | -
rxn05402: 13-methyl-3-hydroxy-tetra-decanoyl-ACP hydro-lyase | 13-methyl-3-hydroxy-tetra-decanoyl-ACP ⇌ H2O_H2O + 13-methyl-trans-tetra-dec-2-enoyl-ACP | cytosol | 4.2.1.0 | peg.3644 | -
rxn05443: 13-methyl-trans-tetra-dec-2-enoyl-ACP:NAD+ oxidoreductase (A-specific) | NADH_C21H27N7O14P2 + H+_H + 13-methyl-trans-tetra-dec-2-enoyl-ACP → NAD+_C21H26N7O14P2 + 13-methyl-tetra-decanoyl-ACP | cytosol | 1.3.1.0 | peg.1173 or peg.2682 | -
rxn05404: 13-methyl-tetra-decanoyl-ACP:malonyl-[acyl-carrier-protein] C-acyltransferase (decarboxylating) | H+_H + Malonyl-[acyl-carrier protein] + 13-methyl-tetra-decanoyl-ACP → CO2_CO2 + Acyl-carrier protein + 15-methyl-3-oxo-hexa-decanoyl-ACP | cytosol | 2.3.1.0 | (peg.1134 and peg.1135) or (peg.1017 and peg.1135) | -
rxn05405: 15-methyl-3-oxo-hexa-decanoyl-ACP:NADP+ oxidoreductase | NADPH_C21H27N7O17P3 + H+_H + 15-methyl-3-oxo-hexa-decanoyl-ACP ⇌ NADP+_C21H26N7O17P3 + 15-methyl-3-hydroxy-hexa-decanoyl-ACP | cytosol | 1.1.1.0 | peg.1593 | -
rxn05406: 15-methyl-3-hydroxy-hexa-decanoyl-ACP hydro-lyase | 15-methyl-3-hydroxy-hexa-decanoyl-ACP ⇌ H2O_H2O + 15-methyl-trans-hexa-dec-2-enoyl-ACP | cytosol | 4.2.1.0 | peg.3644 | -
rxn05444: 15-methyl-trans-hexa-dec-2-enoyl-ACP:NAD+ oxidoreductase (A-specific) | NADH_C21H27N7O14P2 + H+_H + 15-methyl-trans-hexa-dec-2-enoyl-ACP → NAD+_C21H26N7O14P2 + 15-methyl-hexa-decanoyl-ACP | cytosol | 1.3.1.0 | peg.1173 or peg.2682 | -
dhbd: 2,3-dihydro-2,3-dihydroxybenzoate:NAD+ oxidoreductase | NAD+_C21H26N7O14P2 + 2,3-Dihydro-2,3-dihydroxybenzoate_C7H7O4 ⇌ NADH_C21H27N7O14P2 + H+_H + 2,3-Dihydroxybenzoate_C7H5O4 | cytosol | 1.3.1.28 | peg.3206 | -
AMCL: S-Adenosyl-L-methionine carboxy-lyase | S-Adenosyl-L-methionine_C15H23N6O5S + H+_H → CO2_CO2 + S-Adenosylmethioninamine_C14H24N6O3S | cytosol | 4.1.1.50 | peg.2904 | -
asapt: S-Adenosylmethioninamine:putrescine 3-aminopropyltransferase | Spermidine_C7H22N3 + S-Adenosylmethioninamine_C14H24N6O3S ⇌ H+_H + 5'-Methylthioadenosine_C11H15N5O3S + Spermine_C10H30N4 | cytosol | 2.5.1.16 | peg.3756 | -
THRt6: THRt2 | H+_H [extracellular] + L-Threonine_C4H9NO3 [extracellular] ⇌ H+_H [cytosol] + L-Threonine_C4H9NO3 [cytosol] | several | - | BIOLOGIN or OPEN or PROBLEM | -
rxn11404: Methyl beta-D-galactoside transport in via proton symport | H+_H [extracellular] + Methyl beta-D-galactoside [extracellular] ⇌ H+_H [cytosol] + Methyl beta-D-galactoside [cytosol] | several | - | BIOLOGIN or OPEN or PROBLEM | -
R_HISt2m: HISt2 | H+_H [extracellular] + L-Histidine_C6H9N3O2 [extracellular] ⇌ H+_H [cytosol] + L-Histidine_C6H9N3O2 [cytosol] | several | - | peg.3944 | -
CAt8: calcium transport in/out via proton antiporter | Calcium_Ca [cytosol] + H+_H [extracellular] ⇌ Calcium_Ca [extracellular] + H+_H [cytosol] | several | - | peg.792 | -
CITt14: citrate-Ca2+:H+ symporter | Calcium_Ca [extracellular] + H+_H [extracellular] + Citrate_C6H5O7 [extracellular] ⇌ Calcium_Ca [cytosol] + H+_H [cytosol] + Citrate_C6H5O7 [cytosol] | several | - | peg.3911 | -
CA2abc1pp: calcium efflux  via ABC system | H2O_H2O [cytosol] + ATP_C10H13N5O13P3 [cytosol] + Calcium_Ca [cytosol] → ADP_C10H13N5O10P2 [cytosol] + Orthophosphate_HO4P [cytosol] + Calcium_Ca [extracellular] + H+_H [cytosol] | several | 3.6.3, 3.6.3.8 | peg.1567 | -
R_NTRIR2y: ammonium-hydroxide:NAD(P)+ oxidoreductase | 3 NADPH_C21H27N7O17P3 + 5 H+_H + Nitrite_NO2 → 2 H2O_H2O + 3 NADP+_C21H26N7O17P3 + NH3_H4N | cytosol | 1.7.1.4 | peg.330 and peg.331 and peg.332 and peg.333 | -
R_GLUN_1: L-Glutamine amidohydrolase | H2O_H2O + L-Glutamine_C5H10N2O3 → NH3_H4N + L-Glutamate_C5H8NO4 | cytosol | 3.5.1.2 | peg.1485 or peg.244 | -
R_OHPBAT: O-Phospho-4-hydroxy-L-threonine:2-oxoglutarate aminotransferase | 2-Oxoglutarate_C5H4O5 + O-Phospho-4-hydroxy-L-threonine_C4H9NO7P ⇌ L-Glutamate_C5H8NO4 + 2-Oxo-3-hydroxy-4-phosphobutanoate_C4H5O8P | cytosol | 2.6.1.52 | peg.1002 | -
R_HSTPTr: 5-Amino-2-oxopentanoate:2-oxoglutarate aminotransferase | 2-Oxoglutarate_C5H4O5 + L-Histidinol phosphate ⇌ L-Glutamate_C5H8NO4 + 3-(Imidazol-4-yl)-2-oxopropyl phosphate | cytosol | 2.6.1.9 | peg.2266 | -
ADCS_c: chorismate:L-glutamine aminotransferase | L-Glutamine_C5H10N2O3 + Chorismate_C10H8O6 ⇌ L-Glutamate_C5H8NO4 + 4-Amino-4-deoxychorismate_C10H10NO5 | cytosol | 2.6.1.85 | peg.74 and peg.75 | -
ADCL: 4-amino-4-deoxychorismate pyruvate-lyase | 4-Amino-4-deoxychorismate_C10H10NO5 → Pyruvate_C3H3O3 + H+_H + 4-Aminobenzoate_C7H6NO2 | cytosol | 4.1.3.38 | peg.76 | -
uagcvt: Phosphoenolpyruvate:UDP-N-acetyl-D-glucosamine | UDP-N-acetyl-D-glucosamine_C17H25N3O17P2 + Phosphoenolpyruvate_C3H3O6P ⇌ Orthophosphate_HO4P + H+_H + UDP-N-acetyl-3-(1-carboxyvinyl)-D-glucosamine_C20H26N3O19P2 | cytosol | 2.5.1.7 | peg.3683 | -
csnt2: cytosine transport in via proton symport | H+_H [extracellular] + Cytosine_C4H5N3O [extracellular] ⇌ H+_H [cytosol] + Cytosine_C4H5N3O [cytosol] | several | - | peg.3876 or peg.3654 | -
pynp1_1: Cytidine:orthophosphate alpha-D-ribosyltransferase | Cytosine_C4H5N3O + alpha-D-Ribose 1-phosphate → Orthophosphate_HO4P + H+_H + Cytidine_C9H13N3O5 | cytosol | 2.4.2.2 | peg.3945 | -
rxn05694: L-Pyroglutamic Acid transport in via proton symport | H+_H [extracellular] + 5-Oxoproline_C5H6NO3 [extracellular] ⇌ H+_H [cytosol] + 5-Oxoproline_C5H6NO3 [cytosol] | several | - | BIOLOGIN or OPEN or PROBLEM | -
DD2Gt2: 2-dehydro-3-deoxy-D-gluconate transport via proton symport, reversible | H+_H [extracellular] + 2-Dehydro-3-deoxy-D-gluconate_C6H9O6 [extracellular] ⇌ H+_H [cytosol] + 2-Dehydro-3-deoxy-D-gluconate_C6H9O6 [cytosol] | several | - | peg.2214 | -
dkii: 2-Dehydro-3-deoxy-D-gluconate:NAD+ 5-oxidoreductase | NAD+_C21H26N7O14P2 + 2-Dehydro-3-deoxy-D-gluconate_C6H9O6 ⇌ NADH_C21H27N7O14P2 + H+_H + (4S)-4,6-Dihydroxy-2,5-dioxohexanoate_C6H7O6 | cytosol | 1.1.1.125 | peg.2219 | -
rxn03043: 5-Dehydro-4-deoxy-D-glucuronate ketol-isomerase | 5-Dehydro-4-deoxy-D-glucuronate_C6H7O6 ⇌ (4S)-4,6-Dihydroxy-2,5-dioxohexanoate_C6H7O6 | cytosol | 5.3.1.17 | peg.2218 | -
pser_dt6: D-O-Phosphoserine transport in/out via proton symport | H+_H [extracellular] + D-O-Phosphoserine_C3H7NO6P [extracellular] ⇌ H+_H [cytosol] + D-O-Phosphoserine_C3H7NO6P [cytosol] | several | - | BIOLOGIN or OPEN or PROBLEM | -
CITt10: Citrate-Mg2+:H+ symporter | H+_H [extracellular] + Citrate_C6H5O7 [extracellular] + Magnesium_Mg [extracellular] ⇌ H+_H [cytosol] + Citrate_C6H5O7 [cytosol] + Magnesium_Mg [cytosol] | several | - | peg.761 | -
CITt2r: citrate uptake | H+_H [cytosol] + Citrate_C6H5O7 [cytosol] → H+_H [extracellular] + Citrate_C6H5O7 [extracellular] | several | - | peg.2688 or peg.3882 | -
R_NO2t3: nitrite transport out via proton antiport | H+_H [extracellular] + Nitrite_NO2 [cytosol] → H+_H [cytosol] + Nitrite_NO2 [extracellular] | several | - | peg.3739 | -
rxn05697: D-Psicose transport in via proton symport | H+_H [extracellular] + D-Psicose [extracellular] ⇌ H+_H [cytosol] + D-Psicose [cytosol] | several | - | BIOLOGIN or OPEN or PROBLEM | -
PUNP8: Purine nucleoside:orthophosphate ribosyltransferase | Orthophosphate_HO4P + H+_H + Nebularine_C10H12N4O4 ⇌ Purine_C5H4N4 + alpha-D-Ribose 1-phosphate | cytosol | 2.4.2.1 | peg.1967 or peg.2354 | -
NP1_1: Nicotinate D-ribonucleoside:orthophosphate ribosyltransferase | Orthophosphate_HO4P + Nicotinate D-ribonucleoside ⇌ Nicotinate_C6H4NO2 + alpha-D-Ribose 1-phosphate | cytosol | 2.4.2.1 | peg.2354 or peg.1967 | -
NACUP | Nicotinate_C6H4NO2 [extracellular] ⇌ Nicotinate_C6H4NO2 [cytosol] | several | - | GROWMATCH | -
PUNP7_c: Xanthosine:orthophosphate ribosyltransferase | Xanthine_C5H4N4O2 + alpha-D-Ribose 1-phosphate → Orthophosphate_HO4P + H+_H + Xanthosine_C10H12N4O6 | cytosol | 2.4.2.1 | peg.2354 or peg.1967 | -
VALDHr: L-Valine:NAD+ oxidoreductase(deaminating) | H2O_H2O + NAD+_C21H26N7O14P2 + L-Valine_C5H11NO2 ⇌ NADH_C21H27N7O14P2 + NH3_H4N + H+_H + 3-Methyl-2-oxobutanoic acid | cytosol | 1.4.1.9 | peg.2412 | -
BCTA_val: L-Valine:2-oxoglutarate aminotransferase | 2-Oxoglutarate_C5H4O5 + L-Valine_C5H11NO2 ⇌ L-Glutamate_C5H8NO4 + 3-Methyl-2-oxobutanoic acid | cytosol | 2.6.1.6 | peg.240 or peg.3860 | -
R_GLUt2rpp: GLUt2 | L-Glutamate_C5H8NO4 [extracellular] + H+_H [extracellular] ⇌ L-Glutamate_C5H8NO4 [cytosol] + H+_H [cytosol] | several | - | peg.1022 or peg.235 | -
arat: 2-keto-4-methylthiobutyrate transamination | L-Glutamate_C5H8NO4 + 4-Methylthio-2-oxobutanoic acid ⇌ 2-Oxoglutarate_C5H4O5 + L-Methionine_C5H11NO2S | cytosol | 2.6.1.5 | peg.1360 | -
R_GLUS_nadph: L-Glutamate:NADP+ oxidoreductase (transaminating) | NADP+_C21H26N7O17P3 + 2 L-Glutamate_C5H8NO4 ⇌ NADPH_C21H27N7O17P3 + 2-Oxoglutarate_C5H4O5 + L-Glutamine_C5H10N2O3 + H+_H | cytosol | 1.4.1.13 | peg.1848 and peg.1849 | -
pheta1: L-Phenylalanine:2-oxoglutarate aminotransferase | 2-Oxoglutarate_C5H4O5 + L-Phenylalanine_C9H11NO2 ⇌ L-Glutamate_C5H8NO4 + Phenylpyruvate_C9H7O3 | cytosol | 2.6.1.1 | peg.2266 or peg.957 | -
r0649_1: (5-Glutamyl)-peptide:amino-acid 5-glutamyltransferase | L-Glutamate_C5H8NO4 + H+_H + 3-Cyano-L-alanine_C4H6N2O2 → H2O_H2O + CO2_CO2 + gamma-Glutamyl-beta-aminopropiononitrile_C8H13N3O3 | cytosol | 2.3.2.2 | peg.1845 | -
rxn01819: NG,NG-Dimethyl-L-arginine dimethylamidohydrolase | H2O_H2O + NG,NG-Dimethyl-L-arginine → L-Citrulline_C6H13N3O3 + Dimethylamine_C2H8N | cytosol | 3.5.3.18 | peg.1304 | -
rxn10266: anteisoheptadecanoyl-Phosphatidylglycerophosphate phosphohydrolase | H2O_H2O + Dianteisoheptadecanoylphosphatidylglycerophosphate → Orthophosphate_HO4P + H+_H + Dianteisoheptadecanoylphosphatidylglycerol | cytosol | 3.1.3.27 | MANUAL or OPEN or PROBLEM | -
rxn10338: anteisoheptadecanoyl-cardiolipin synthase | 2 Dianteisoheptadecanoylphosphatidylglycerol ⇌ Glycerol_C3H8O3 + Anteisoheptadecanoylcardiolipin (B. subtilis) | cytosol | - | peg.3666 or peg.3731 | -
rxn10342: isohexadecanoyl-cardiolipin synthase | 2 Diisohexadecanoylphosphatidylglycerol ⇌ Glycerol_C3H8O3 + Isohexadecanoylcardiolipin (B. subtilis) | cytosol | - | peg.3666 or peg.3731 | -
rxn10340: isopentadecanoyl-cardiolipin synthase | 2 Diisopentadecanoylphosphatidylglycerol ⇌ Glycerol_C3H8O3 + Isopentadecanoylcardiolipin (B. subtilis) | cytosol | - | peg.3666 or peg.3731 | -
rxn10339: isotetradecanoyl-cardiolipin synthase | 2 Diisotetradecanoylphosphatidylglycerol ⇌ Glycerol_C3H8O3 + Isotetradecanoylcardiolipin (B. subtilis) | cytosol | - | peg.3666 or peg.3731 | -
rxn10334: palmitoyl-cardiolipin synthase | 2 Phosphatidylglycerol dihexadecanoyl ⇌ Glycerol_C3H8O3 + Palmitoylcardiolipin (B. subtilis) | cytosol | - | peg.3666 or peg.3731 | -
rxn10337: isoheptadecanoyl-cardiolipin synthase | 2 Diisoheptadecanoylphosphatidylglycerol ⇌ Glycerol_C3H8O3 + Isoheptadecanoylcardiolipin (B. subtilis) | cytosol | - | peg.3666 or peg.3731 | -
GPDDA3: Glycerophosphodiester phosphodiesterase (Glycerophosphoglycerol) | H2O_H2O + Glycerophosphoglycerol_C6H14O8P ⇌ sn-Glycerol 3-phosphate + Glycerol_C3H8O3 | cytosol | 3.1.4.46 | peg.214 or peg.962 or peg.2422 | -
rxn10208: isopentadecanoyl-glycerol-3-phosphate O-acyltransferase | sn-Glycerol 3-phosphate + fa3coa → CoA_C21H33N7O16P3S + 1-isopentadecanoyl-sn-glycerol 3-phosphate | cytosol | 2.3.1.15 | peg.1591 and peg.1810 | -
R_PCPPTm: acetyl-CoA:phosphate acetyltransferase | Orthophosphate_HO4P + H+_H + Propanoyl-CoA_C24H37N7O17P3S ⇌ CoA_C21H33N7O16P3S + Propanoyl phosphate | cytosol | 2.3.1.8 | peg.3772 | -
R_AKGDb: succinyl-CoA:enzyme N6-(dihydrolipoyl)lysine S-succinyltransferase | Succinyl-CoA_C25H36N7O19P3S + Dihydrolipoamide_C8H17NOS2 ⇌ CoA_C21H33N7O16P3S + S-Succinyldihydrolipoamide_C12H20NO4S2 | cytosol | 2.3.1.61 | peg.1941 | -
R_r0620: 3-Carboxy-1-hydroxypropyl-ThPP:lipoamde | Lipoamide_C8H15NOS2 + 3-Carboxy-1-hydroxypropyl-ThPP_C16H22N4O10P2S ⇌ Thiamin diphosphate + S-Succinyldihydrolipoamide_C12H20NO4S2 | cytosol | 1.2.4.2 | peg.1942 | -
rxn07435 | Lipoamide_C8H15NOS2 + 2-Methyl-1-hydroxybutyl-ThPP_C17H27N4O8P2S ⇌ Thiamin diphosphate + S-(2-Methylbutanoyl)-dihydrolipoamide-E | cytosol | 1.2.4.4 | peg.2408 and peg.2409 | -
APLh: 2-Acetolactate pyruvate-lyase (carboxylating) | Thiamin diphosphate + 2-Acetolactate_C5H7O4 ⇌ Pyruvate_C3H3O3 + 2-(alpha-Hydroxyethyl)thiamine diphosphate | cytosol | 2.2.1.6 | (peg.2833 and peg.2834) or peg.3608 | -
R_ACAS_2ahbut: (S)-2-Aceto-2-hydroxybutanoate pyruvate-lyase (carboxylating) | 2-Oxobutanoate_C4H5O3 + 2-(alpha-Hydroxyethyl)thiamine diphosphate ⇌ Thiamin diphosphate + 2-Aceto-2-hydroxybutanoate_C6H9O4 | cytosol | 2.2.1.6 | peg.2833 and peg.2834 | -
rxn03436: (S)-2-Aceto-2-hydroxybutanoate:NADP+ oxidoreductase (isomerizing) | 2-Aceto-2-hydroxybutanoate_C6H9O4 ⇌ (R)-3-Hydroxy-3-methyl-2-oxopentanoate_C6H9O4 | cytosol | 1.1.1.86 | peg.2832 | -
rxn03435: (R)-2,3-Dihydroxy-3-methylpentanoate:NADP+ oxidoreductase | NADP+_C21H26N7O17P3 + 2,3-Dihydroxy-3-methylpentanoate_C6H11O4 ⇌ NADPH_C21H27N7O17P3 + H+_H + (R)-3-Hydroxy-3-methyl-2-oxopentanoate_C6H9O4 | cytosol | 1.1.1.86 | peg.2832 | -
acoad6: acyl-CoA dehydrogenase (tetradecanoyl-CoA) | NADH_C21H27N7O14P2 + H+_H + trans-Tetradec-2-enoyl-CoA_C35H57N7O17P3S → NAD+_C21H26N7O14P2 + Tetradecanoyl-CoA_C35H59N7O17P3S | cytosol | 1.3.99.3 | peg.3724 or peg.3287 or peg.452 | -
rxn03990: nitric oxide, NAD(P)H2:oxygen oxidoreductase | NADH_C21H27N7O14P2 + 2 Oxygen_O2 + 2 Nitric oxide NO ⇌ NAD+_C21H26N7O14P2 + H+_H + 2 Nitrate_NO3 | cytosol | 1.14.12.17 | peg.1306 | -
rxn05721: Adenosine- 2'-Monophosphate transport in via proton symport | H+_H [extracellular] + Adenosine 2'-phosphate [extracellular] ⇌ H+_H [cytosol] + Adenosine 2'-phosphate [cytosol] | several | - | BIOLOGIN or OPEN or PROBLEM | -
rxn10325: palmitoyl-lysylphosphatidylglycerol synthesis | ATP_C10H13N5O13P3 + L-Lysine_C6H15N2O2 + H+_H + Phosphatidylglycerol dihexadecanoyl → Pyrophosphate_H2O7P2 + AMP_C10H13N5O7P + Palmitoyllysylphophatidylglycerol | cytosol | - | MANUAL or OPEN or PROBLEM | -
ppaer: Pyrophosphate phosphohydrolase | H2O_H2O + Pyrophosphate_H2O7P2 → 2 Orthophosphate_HO4P + 2 H+_H | cytosol | 3.6.1.1 | peg.4061 or peg.3503 | -
rxn10332: anteisopentadecanoyl-lysylphosphatidylglycerol synthesis | ATP_C10H13N5O13P3 + L-Lysine_C6H15N2O2 + H+_H + Dianteisopentadecanoylphosphatidylglycerol → Pyrophosphate_H2O7P2 + AMP_C10H13N5O7P + Anteisopentadecanoyllysylphophatidylglycerol | cytosol | - | MANUAL or OPEN or PROBLEM | -
rxn11395: Pyrophosphate transport in via proton symport | Pyrophosphate_H2O7P2 [extracellular] + 2 H+_H [extracellular] ⇌ Pyrophosphate_H2O7P2 [cytosol] + 2 H+_H [cytosol] | several | - | BIOLOGIN or OPEN or PROBLEM | -
dcmpda_1: dCMP aminohydrolase | H2O_H2O + H+_H + dCMP_C9H13N3O7P → NH3_H4N + dUMP_C9H12N2O8P | cytosol | 3.5.4.12 | peg.2561 | -
R_TMDS: 5,10-Methylenetetrahydrofolate:dUMP C-methyltransferase | 5,10-Methylenetetrahydrofolate_C20H21N7O6 + dUMP_C9H12N2O8P → dTMP_C10H14N2O8P + Dihydrofolate_C19H19N7O6 | cytosol | 2.1.1.45 | peg.1772 or peg.2188 | -
r0226: 5,6,7,8-Tetrahydrofolate:NADP+ oxidoreductase | NADP+_C21H26N7O17P3 + Tetrahydrofolate_C19H21N7O6 ⇌ NADPH_C21H27N7O17P3 + H+_H + Dihydrofolate_C19H19N7O6 | cytosol | 1.5.1.3 | peg.2187 | -
r0226~: Dihydrofolate:NADP+ oxidoreductase | NADP+_C21H26N7O17P3 + Dihydrofolate_C19H19N7O6 ⇌ NADPH_C21H27N7O17P3 + H+_H + Folate_C19H17N7O6 | cytosol | 1.5.1.3 | peg.2187 | -
EX_fol(e): FOLt | H+_H [extracellular] + Folate_C19H17N7O6 [extracellular] ⇌ H+_H [cytosol] + Folate_C19H17N7O6 [cytosol] | several | - | GROWMATCH | -
ADEt2r: adenine transport in via proton symport | H+_H [cytosol] + Adenine_C5H5N5 [cytosol] → H+_H [extracellular] + Adenine_C5H5N5 [extracellular] | several | - | MANUAL or OPEN or PROBLEM | -
CYTDt2: Cytidine ion-coupled transport | H+_H [extracellular] + Cytidine_C9H13N3O5 [extracellular] → H+_H [cytosol] + Cytidine_C9H13N3O5 [cytosol] | several | - | peg.3224 or peg.3907 or peg.3946 | -
igps: 1-(2-Carboxyphenylamino)-1-deoxy-D-ribulose-5-phosphate | H+_H + 1-(2-Carboxyphenylamino)-1'-deoxy-D-ribulose 5'-phosphate → H2O_H2O + CO2_CO2 + Indoleglycerol phosphate | cytosol | 4.1.1.48 | peg.2270 | -
g3pl: (1S,2R)-1-C-(indol-3-yl)glycerol 3-phosphate | Indoleglycerol phosphate ⇌ D-Glyceraldehyde 3-phosphate + Indole_C8H7N | cytosol | 4.1.2.8 | peg.2267 and peg.2268 | -
TRPS1: L-Serine hydro-lyase (adding indoleglycerol-phosphate) | L-Serine_C3H7NO3 + Indoleglycerol phosphate ⇌ H2O_H2O + L-Tryptophan_C11H12N2O2 + D-Glyceraldehyde 3-phosphate | cytosol | 4.2.1.20 | peg.2267 and peg.2268 | -
TPI: D-Glyceraldehyde-3-phosphate ketol-isomerase | D-Glyceraldehyde 3-phosphate ⇌ Glycerone phosphate | cytosol | 5.3.1.1 | peg.3398 or peg.3974 | -
ALKP_1: Glycerone phosphate phosphohydrolase (alkaline optimum) | H2O_H2O + Glycerone phosphate → Orthophosphate_HO4P + H+_H + Glycerone_C3H6O3 | cytosol | 3.1.3.1 | peg.574 or peg.941 | -
dhatex: Dihydroxyacetone transport via facilitated diffusion | Glycerone_C3H6O3 [extracellular] ⇌ Glycerone_C3H6O3 [cytosol] | several | - | BIOLOGIN or OPEN or PROBLEM | -
R_GLYCDx: Glycerol:NAD+ oxidoreductase | NAD+_C21H26N7O14P2 + Glycerol_C3H8O3 ⇌ NADH_C21H27N7O14P2 + H+_H + Glycerone_C3H6O3 | cytosol | 1.1.1.6 | GROWMATCH | -
3oar100_1: (3R)-3-Hydroxydecanoyl-[acyl-carrier-protein]:NADP+ oxidoreductase | NADP+_C21H26N7O17P3 + (3R)-3-Hydroxydecanoyl-[acyl-carrier protein] ⇌ NADPH_C21H27N7O17P3 + H+_H + 3-Oxodecanoyl-[acp]_C21H37N2O9PRS | cytosol | 1.1.1.100 | peg.1593 | -
XANt6: Xanthine ion-coupled transport | H+_H [extracellular] + Xanthine_C5H4N4O2 [extracellular] ⇌ H+_H [cytosol] + Xanthine_C5H4N4O2 [cytosol] | several | - | peg.2211 or (peg.3249 and peg.3250) or peg.637 or peg.3002 or peg.3799 | -
UMPt6: UMP transport in via proton symport | H+_H [extracellular] + UMP_C9H12N2O9P [extracellular] ⇌ H+_H [cytosol] + UMP_C9H12N2O9P [cytosol] | several | - | BIOLOGIN or OPEN or PROBLEM | -
MAN1Pt6: MAN1P transport in/out via proton symport | H+_H [extracellular] + D-Mannose 1-phosphate [extracellular] ⇌ H+_H [cytosol] + D-Mannose 1-phosphate [cytosol] | several | - | BIOLOGIN or OPEN or PROBLEM | -
rxn11403: Uridine 2'-phosphate transport in via proton symport | H+_H [extracellular] + Uridine 2'-phosphate [extracellular] ⇌ H+_H [cytosol] + Uridine 2'-phosphate [cytosol] | several | - | BIOLOGIN or OPEN or PROBLEM | -
SO4t2: sulfate transport in via proton symport | Sulfate_O4S [extracellular] + H+_H [extracellular] ⇌ Sulfate_O4S [cytosol] + H+_H [cytosol] | several | - | peg.1560 or peg.158 or peg.3472 | -
rxn01314: NADPH:6,7-dihydropteridine oxidoreductase | NADPH_C21H27N7O17P3 + H+_H + Dihydrobiopterin_C9H13N5O3 ⇌ NADP+_C21H26N7O17P3 + Tetrahydrobiopterin_C9H15N5O3 | cytosol | 1.5.1.34 | peg.566 or peg.783 or peg.548 or peg.1959 | -
rxn06526: NADPH:protein-disulfide oxidoreductase | NADP+_C21H26N7O17P3 + Protein dithiol ⇌ NADPH_C21H27N7O17P3 + H+_H + Protein disulfide | cytosol | 1.8.1.8 | MANUAL or OPEN or PROBLEM | -
galctt2rpp: galactarate transport in via proton symport | H+_H [extracellular] + D-Galactarate_C6H8O8 [extracellular] ⇌ H+_H [cytosol] + D-Galactarate_C6H8O8 [cytosol] | several | - | peg.249 | -
GALCTD_1: D-galactarate hydro-lyase | D-Galactarate_C6H8O8 → H2O_H2O + 5-Dehydro-4-deoxy-D-glucarate_C6H6O7 | cytosol | 4.2.1.42 | peg.252 | -
rxn05187: Vitamin ABC transport | H2O_H2O [cytosol] + ATP_C10H13N5O13P3 [cytosol] + Vitamin B12 [extracellular] → ADP_C10H13N5O10P2 [cytosol] + Orthophosphate_HO4P [cytosol] + H+_H [cytosol] + Vitamin B12 [cytosol] | several | - | peg.3322 and peg.3323 and peg.3324 | -
R_PSER_Lt6: O-Phospho-L-serine transport in via proton symport | H+_H [extracellular] + phosphoserine_C3H7NO6P [extracellular] ⇌ H+_H [cytosol] + phosphoserine_C3H7NO6P [cytosol] | several | - | BIOLOGIN or OPEN or PROBLEM | -